One subsystem of KBase model GCF_000300005.1, a genome-scale metabolic model of Alloalcanivorax dieselolei B5: 14 reactions and 20 genes.
The model file names no subsystems; reactions are grouped by the subsystem or pathway that their identifiers have in BiGG, VMH, KEGG or MetaCyc, so a group may be only a fragment of its pathway.

1. L-Tyrosine:2-oxoglutarate aminotransferase, EC 2.6.1.1, 2.6.1.5, 2.6.1.57
   2-Oxoglutarate + L-Tyrosine <=> L-Glutamate + p-hydroxyphenylpyruvate  (cytosol)
   Genes: (B5T_RS15535 and B5T_RS08550 and B5T_RS14300 and B5T_RS18140 and B5T_RS01980 and B5T_RS02680 and B5T_RS00840 and B5T_RS08640) or (B5T_RS14705 and B5T_RS17605)
   KEGG R00734

2. chorismate pyruvate-lyase (4-hydroxybenzoate-forming), EC 4.1.3.40
   Chorismate => Pyruvate + 4-Hydroxybenzoate  (cytosol)
   Genes: B5T_RS21615
   KEGG R01302

3. solanesyl-diphosphate:4-hydroxybenzoate nonaprenyltransferase, EC 2.5.1.39
   4-Hydroxybenzoate + Solanesyl diphosphate <=> PPi + H+ + Nonaprenyl-4-hydroxybenzoate  (cytosol)
   Genes: B5T_RS21620
   KEGG R07273

4. all-trans-octaprenyl-diphosphate:4-hydroxybenzoate 3-octaprenyltransferase, EC 2.5.1.-, 2.5.1.39
   4-Hydroxybenzoate + Farnesylfarnesylgeraniol => PPi + H+ + 3-Octaprenyl-4-hydroxybenzoate  (cytosol)
   Genes: B5T_RS21620
   KEGG R05615

5. 3-octaprenyl-4-hydroxybenzoate carboxy-lyase, EC 4.1.1.-
   H+ + 3-Octaprenyl-4-hydroxybenzoate => CO2 + 2-Octaprenylphenol  (cytosol)
   Genes: B5T_RS20090 or (B5T_RS14155 and B5T_RS05225)
   KEGG R04986

6. rxn03394, EC 1.14.13.-
   NADPH + O2 + H+ + 2-Octaprenylphenol => H2O + NADP + 2-Octaprenyl-6-hydroxyphenol  (cytosol)
   Genes: B5T_RS03110
   KEGG R04987

7. S-adenosyl-L-methionine:3-(all-trans-octaprenyl)benzene-1,2-diol 2-O-methyltransferase, EC 2.1.1.222
   S-Adenosyl-L-methionine + 2-Octaprenyl-6-hydroxyphenol <=> S-Adenosyl-homocysteine + H+ + 2-Octaprenyl-6-methoxyphenol  (cytosol)
   Genes: B5T_RS14730
   KEGG R04988

8. 3-demethylubiquinone-9 3-o-methyltransferase, EC 2.1.1.64
   S-Adenosyl-L-methionine + 2-Octaprenyl-3-methyl-5-hydroxy-6-methoxy-1,4-benzoquinone <=> S-Adenosyl-homocysteine + H+ + Ubiquinone-8  (cytosol)
   Genes: B5T_RS14730
   KEGG R05614

9. Chorismate hydroxymutase, EC 5.4.4.2, 5.4.99.6
   Chorismate <=> Isochorismate  (cytosol)
   Genes: B5T_RS12365 or B5T_RS12365
   KEGG R01717

10. rxn03397_c0, EC 2.1.1.201
   S-Adenosyl-L-methionine + 2-Octaprenyl-6-methoxy-1,4-benzoquinone => S-Adenosyl-homocysteine + H+ + 2-Octaprenyl-3-methyl-6-methoxy-1,4-benzoquinone  (cytosol)
   KEGG R04990

11. 2-Octaprenyl-3-methyl-6-methoxy-1,4-benzoquinone ,NADPH2:oxygen oxidoreductase, EC 1.14.13.-
   NADPH + O2 + H+ + 2-Octaprenyl-3-methyl-6-methoxy-1,4-benzoquinone => H2O + NADP + 2-Octaprenyl-3-methyl-5-hydroxy-6-methoxy-1,4-benzoquinone  (cytosol)
   Genes: B5T_RS06855 and B5T_RS01415
   KEGG R06146

12. (1R,6R)-6-hydroxy-2-succinylcyclohexa-2,4-diene-1-carboxylate hydrolyase (2-succinylbenzoate-forming), EC 4.2.1.113
   SHCHC => H2O + Succinylbenzoate  (cytosol)
   KEGG R04031

13. O-Succinylbenzoate:CoA ligase (AMP-forming), EC 6.2.1.26
   ATP + CoA + Succinylbenzoate => PPi + AMP + H+ + Succinylbenzoyl-CoA  (cytosol)
   KEGG R04030

14. O-Succinylbenzoyl-CoA 1,4-dihydroxy-2-naphthoate-lyase, EC 4.1.3.36
   Succinylbenzoyl-CoA => CoA + 1-4-Dihydroxy-2-naphthoate  (cytosol)
   KEGG R04150

Genes: B5T_RS14730, B5T_RS21620, B5T_RS15535, B5T_RS08550, B5T_RS14300, B5T_RS18140, B5T_RS01980, B5T_RS02680, B5T_RS00840, B5T_RS08640, B5T_RS14705, B5T_RS17605, B5T_RS21615, B5T_RS06855, B5T_RS01415, B5T_RS20090, B5T_RS14155, B5T_RS05225, B5T_RS03110, B5T_RS12365

Subsystem: Ubiquinone and other terpenoid-quinone biosynthesis